Lactobacillus salivarius strain BCRC 12574 (Tjmoutinho/Lactobacillus): Streptomycin biosynthesis
Organism: Ligilactobacillus salivarius
7 reactions and 9 genes.
The model file names no subsystems; reactions are grouped by the subsystem or pathway that their identifiers have in BiGG, VMH, KEGG or MetaCyc, so a group may be only a fragment of its pathway.

reaction | equation | compartment | EC | gene rule | PMID
rxn01675_c: dTTP:alpha-D-glucose-1-phosphate thymidylyltransferase | Glucose-1-phosphate + TTP <=> PPi + dTDPglucose | cytosol | 2.7.7.24 | 1624__SBML_DOTpSBML_DOT__peg_._893 | -
rxn01997_c: dTDPglucose 4,6-hydro-lyase | dTDPglucose => H2O + dTDP-4-oxo-6-deoxy-D-glucose | cytosol | 4.2.1.46 | 1624__SBML_DOTpSBML_DOT__peg_._887 or 1624__SBML_DOTpSBML_DOT__peg_._895 | -
rxn02000_c: dTDP-4-dehydro-6-deoxy-D-glucose 3,5-epimerase | dTDP-4-oxo-6-deoxy-D-glucose <=> dTDP-4-oxo-L-rhamnose | cytosol | 5.1.3.13 | 1624__SBML_DOTpSBML_DOT__peg_._894 | -
rxn02003_c: dTDP-6-deoxy-L-mannose:NADP+ 4-oxidoreductase | NADP + dTDP-rhamnose <=> NADPH + H+ + dTDP-4-oxo-L-rhamnose | cytosol | 1.1.1.133 | 1624__SBML_DOTpSBML_DOT__peg_._896 or 1624__SBML_DOTpSBML_DOT__peg_._896 | -
rxn00883_c: 1D-myo-Inositol 3-phosphate phosphohydrolase | H2O + Inositol 3-phosphate => Phosphate + L-Inositol | cytosol | 3.1.3.25 | 1624__SBML_DOTpSBML_DOT__peg_._1719 | -
rxn01593_c: ATP:streptomycin 6-phosphotransferase | ATP + Streptomycin <=> ADP + Streptomycin 6-phosphate | cytosol | 2.7.1.72 | 1624__SBML_DOTpSBML_DOT__peg_._220 or 1624__SBML_DOTpSBML_DOT__peg_._797 | -
rxn00216_c: ATP:D-glucose 6-phosphotransferase | ATP + D-Glucose <=> ADP + H+ + D-glucose-6-phosphate | cytosol | 2.7.1.1, 2.7.1.2 | 1624__SBML_DOTpSBML_DOT__peg_._183 | -

Genes: 1624__SBML_DOTpSBML_DOT__peg_._894, 1624__SBML_DOTpSBML_DOT__peg_._887, 1624__SBML_DOTpSBML_DOT__peg_._895, 1624__SBML_DOTpSBML_DOT__peg_._893, 1624__SBML_DOTpSBML_DOT__peg_._1719, 1624__SBML_DOTpSBML_DOT__peg_._220, 1624__SBML_DOTpSBML_DOT__peg_._797, 1624__SBML_DOTpSBML_DOT__peg_._183, 1624__SBML_DOTpSBML_DOT__peg_._896